Nicotinate and nicotinamide metabolism in Homo sapiens
Subsystem of blankName (saracardoso/Metabolic_Models), a genome-scale metabolic model of Homo sapiens. It holds 32 reactions and 48 genes.

1. MAR00712, EC 1.1.1.42
   isocitrate + NADP+ → AKG + CO2 + NADPH  (peroxisome)
   Genes: IDH1 or IDH2
   Evidence: PMID 15173171, 10521434

2. MAR03992, EC 1.6.2.2
   2 ferricytochrome B5 + NADH → 2 ferrocytochrome B5 + H+ + NAD+  (cytosol)
   Genes: CYB5R4 or CYB5R3 or CYB5R1 or CYB5R2 or CYB5R5
   Evidence: PMID 2500149, 6841358, 7294831, 8143727 Closed in the default model.

3. MAR04228, EC 1.13.11.6
   3-hydroxyanthranilate + O2 → 2-amino-3-carboxymuconate semialdehyde + H+  (cytosol)
   Genes: HAAO
   Evidence: PMID 12007609

4. MAR04263, EC 3.6.1.22
   H2O + NAD+ → AMP + 2 H+ + nicotinamide D-ribonucleotide  (cytosol)
   Genes: NUDT12 Closed in the default model.

5. MAR04259, EC 3.5.1.42
   H2O + nicotinamide D-ribonucleotide → H+ + NH3 + nicotinate ribonucleotide  (cytosol)
   Evidence: PMID 7021549 Closed in the default model.

6. MAR04252, EC 3.1.3.5
   H2O + nicotinate ribonucleotide → nicotinate D-ribonucleoside + Pi  (cytosol)
   Genes: ACP3 or NT5C2 or NT5C1A or NT5C3A or NT5C or NT5E or NT5C3B or RBAK or NT5C1B or NT5M or NT5C1B-RDH14
   Evidence: PMID 11690631, 17405878, 6284244, 7999131 Closed in the default model.

7. MAR04253
   ATP + nicotinate D-ribonucleoside → ADP + H+ + nicotinate ribonucleotide  (cytosol)
   Genes: NMRK2 or NMRK1 Closed in the default model.

8. MAR04254, EC 2.4.2.11
   H+ + nicotinate + PRPP ⇌ nicotinate ribonucleotide + PPi  (cytosol)
   Genes: NAPRT
   Evidence: PMID 17604275

9. MAR04257, EC 2.7.7.1, 2.7.7.18
   ATP + H+ + nicotinate ribonucleotide ⇌ deamido-NAD + PPi  (cytosol)
   Genes: NMNAT2 or NMNAT3 or NMNAT1

10. MAR04255, EC 3.6.1.22, 3.6.1.9
   deamido-NAD + H2O → AMP + 2 H+ + nicotinate ribonucleotide  (cytosol)
   Genes: NUDT12 or ENPP3 or ENPP1
   Evidence: PMID 11579996, 11946484 Closed in the default model.

11. MAR04260, EC 6.3.5.1
   ATP + deamido-NAD + glutamine + H2O → AMP + glutamate + H+ + NAD+ + PPi  (cytosol)
   Genes: NADSYN1
   Evidence: PMID 11947665, 12547821, 2107886

12. MAR04261, EC 6.3.5.1
   ATP + deamido-NAD + NH3 → AMP + NAD+ + PPi  (cytosol)
   Genes: NADSYN1

13. MAR04662, EC 2.4.2.1
   nicotinate D-ribonucleoside + Pi → H+ + nicotinate + ribose-1-phosphate  (cytosol)
   Genes: PNP
   Evidence: PMID 2301, 37803 Closed in the default model.

14. MAR08791, EC 2.4.2.1
   H+ + nicotinamide + ribose-1-phosphate → nicotinamide ribonucleoside + Pi  (cytosol)
   Genes: PNP Closed in the default model.

15. MAR04265, EC 2.7.1.22
   ATP + nicotinamide ribonucleoside → ADP + H+ + nicotinamide D-ribonucleotide  (cytosol)
   Genes: NMRK2 or NMRK1 Closed in the default model.

16. MAR04262, EC 2.4.2.12
   nicotinamide D-ribonucleotide + PPi ⇌ H+ + nicotinamide + PRPP  (cytosol)
   Genes: NAMPT
   Evidence: PMID 12555668, 1443581, 14612543, 4344987, 6176238

17. MAR07676, EC 2.1.1.1
   nicotinamide + SAM → 1-methylnicotinamide + SAH  (cytosol)
   Genes: NNMT

18. MAR04251, EC 2.4.2.19
   2 H+ + PRPP + quinolinate → CO2 + nicotinate ribonucleotide + PPi  (cytosol)
   Genes: QPRT
   Evidence: PMID 17868694

19. MAR04264, EC 3.1.3.5
   H2O + nicotinamide D-ribonucleotide → nicotinamide ribonucleoside + Pi  (cytosol)
   Genes: ACP3 or NT5C2 or NT5C1A or NT5C3A or NT5C or NT5E or NT5C3B or NT5C1B or NT5M or NT5C1B-RDH14 Closed in the default model.

20. Nicotinamide-Nucleotide Adenylyltransferase, EC 2.7.4.6
   ATP + H+ + nicotinamide D-ribonucleotide → NAD+ + PPi  (cytosol)
   Genes: NMNAT2 or NMNAT3

21. MAR04267, EC 2.7.7.1
   ATP + H+ + nicotinamide D-ribonucleotide → NAD+ + PPi  (mitochondria)
   Genes: NMNAT2 or NMNAT3 or NMNAT1 Closed in the default model.

22. MAR04269, EC 2.7.1.23
   ATP + NAD+ → ADP + H+ + NADP+  (cytosol)
   Genes: NADK or NADK2
   Evidence: PMID 11594753

23. MAR04270, EC 3.1.3.2
   H2O + NADP+ → NAD+ + Pi  (cytosol)
   Genes: ACP3 or ACP5 or ACP4 or ACP1 or PXYLP1 or ACP6 or ACP7 Closed in the default model.

24. MAR04276, EC 2.7.7.1
   ATP + H+ + nicotinate ribonucleotide ⇌ deamido-NAD + PPi  (nucleus)
   Genes: NMNAT1

25. MAR04278, EC 6.3.5.1
   ATP + deamido-NAD + NH3 → AMP + NAD+ + PPi  (nucleus)
   Genes: NADSYN1

26. MAR07142, EC 3.2.2.5
   H2O + NAD+ → ADP-ribose + H+ + nicotinamide  (extracellular)
   Genes: CD38 or BST1 Closed in the default model.

27. MAR07143, EC 3.2.2.5
   H2O + NAD+ → ADP-ribose + H+ + nicotinamide  (cytosol)
   Genes: CD38 or BST1 Closed in the default model.

28. MAR07623, EC 2.4.2.31
   [protein]-L-arginine + NAD+ → [protein]-omega-N-(ADP-D-ribosyl)-L-arginine + H+ + nicotinamide  (cytosol)
   Genes: SIRT6 or ART4 or ART1 or ART3 or ART5

29. MAR07625, EC 2.4.2.31
   [protein]-L-arginine + H2O + NAD+ → [protein] + H+ + N(omega)-(ADP-D-ribosyl)-L-arginine + nicotinamide  (cytosol)
   Genes: SIRT6 or ART4 or ART1 or ART3 or ART5

30. MAR07627, EC 3.2.2.5
   H2O + NADP+ → ADP-ribose-2-phosphate + H+ + nicotinamide  (cytosol)
   Genes: CD38 or BST1 Closed in the default model.

31. MAR08788, EC 3.2.2.5
   H2O + NADP+ → ADP-ribose-2-phosphate + H+ + nicotinamide  (extracellular)
   Genes: CD38 or BST1

32. MAR08790, EC 2.7.7.1
   ATP + H+ + nicotinamide D-ribonucleotide → NAD+ + PPi  (nucleus)
   Genes: NMNAT1

Genes: IDH1, IDH2, CYB5R4, CYB5R3, CYB5R1, CYB5R2, CYB5R5, HAAO, QPRT, ACP3, NT5C2, NT5C1A, NT5C3A, NT5C, NT5E, NT5C3B, RBAK, NT5C1B, NT5M, NT5C1B-RDH14, NMRK2, NMRK1, NAPRT, NUDT12, ENPP3, ENPP1, NMNAT2, NMNAT3, NMNAT1, NADSYN1, NAMPT, NADK, NADK2, ACP5, ACP4, ACP1, PXYLP1, ACP6, ACP7, PNP, CD38, BST1, SIRT6, ART4, ART1, ART3, ART5, NNMT